Butanoate metabolism in Klebsiella pneumoniae UHKPC05
Subsystem of AGORA2 Klebsiella pneumoniae UHKPC05, a genome-scale metabolic model of Klebsiella pneumoniae UHKPC05, version 2.01. It holds 15 reactions and 27 genes.
Reactions are grouped by the subsystem they have in other AGORA2 strains.

- Acetoacetyl-CoA + Acetate <-> Acetoacetate + Acetyl-CoA in the cytoplasm. Acetyl-CoA:acetoacetyl-CoA transferase, reversible (EC 2.8.3.8), encoded by Y968_RS20750 and Y968_RS20750.
- (R)-3-hydroxybutyrate + NAD+ <-> Acetoacetate + H+ + NADH in the cytoplasm. (R)-3-Hydroxybutanoate:NAD+ oxidoreductase (EC 1.1.1.30), encoded by Y968_RS25325 or Y968_RS22475 or Y968_RS20235 or WP_002908202.1.
- (R)-Acetoin + CoA + NAD+ <-> Acetaldehyde + Acetyl-CoA + H+ + NADH in the cytoplasm. acetoin dehydrogenase complex (EC 2.3.1.190), encoded by unknown gene and Y968_RS13005 and Y968_RS13000 and Y968_RS12995.
- Acetate + Butanoyl-CoA <-> Acetyl-CoA + Butyrate in the cytoplasm. Acetyl-CoA:butyrate-CoA transferase, reversible (EC 2.8.3.8), encoded by Y968_RS20750 and Y968_RS20750.
- (S)-2-Acetolactate + H+ -> (R)-Acetoin + CO2 in the cytoplasm. acetolactate decarboxylase (EC 4.1.1.5), encoded by Y968_RS22485 or WP_002908205.1.
- R R 2 3 Butanediol + NAD+ <-> (R)-Acetoin + H+ + NADH in the cytoplasm. R R butanediol dehydrogenase (EC 1.1.1.4), encoded by Y968_RS22495.
- Glutaconoyl-CoA <-> crotonoyl-CoA(4-) + CO2 in the cytoplasm. Glutaconyl-1-CoA carboxy-lyase, encoded by WP_004159719.1.
- crotonoyl-CoA(4-) + H+ + NADH <-> Butanoyl-CoA + NAD+ in the cytoplasm. acyl-CoA dehydrogenase (butanoyl-CoA) (EC 1.3.8.1), encoded by Y968_RS12820 or Y968_RS22740.
- Butanoyl-CoA + FAD -> crotonoyl-CoA(4-) + FADH2 in the cytoplasm. acyl-CoA dehydrogenase (butanoyl-CoA), encoded by WP_004152018.1 or Y968_RS13590 or WP_004151338.1 or Y968_RS13600.
- FAD + glutaryl-CoA(5-) + H+ -> crotonoyl-CoA(4-) + CO2 + FADH2 in the cytoplasm. glutaryl-CoA dehydrogenase (EC 1.3.8.6), no gene assigned.
- D-Malate + NAD+ -> CO2 + NADH + Pyruvate in the cytoplasm. malate decarboxylating oxidoreductase (decarboxylating) (EC 1.1.1.83), encoded by (Y968_RS18615 or Y968_RS17430) and (Y968_RS17430 or Y968_RS18615).
- Acetoacetyl-CoA + H+ + NADPH -> (S)-3-hydroxybutanoyl-CoA(4-) + NADP+ in the cytoplasm. acetoacetyl-CoA reductase reversible, encoded by WP_004151181.1 or Y968_RS22465 or WP_004151181.1 or Y968_RS22465.
- (S)-3-hydroxybutanoyl-CoA(4-) <-> (R)-3-hydroxybutanoyl-CoA(4-) in the cytoplasm. (S)-3-Hydroxybutanoyl-coa[c] 3-epimerase (EC 5.1.2.3), encoded by Y968_RS09055 or Y968_RS09055.
- H2O + NAD+ + Succinic semialdehyde <-> 2 H+ + NADH + Succinate in the cytoplasm. succinate-semialdehyde dehydrogenase (NAD), reversible (EC 1.2.1.16, 1.2.1.24), encoded by Y968_RS20430 or Y968_RS11190 or WP_004146794.1.
- H2O + NADP+ + Succinic semialdehyde <-> 2 H+ + NADPH + Succinate in the cytoplasm. succinate-semialdehyde dehydrogenase (NADP), reversible (EC 1.2.1.16), encoded by Y968_RS12925.